Cholesterol metabolism in Saccharomyces cerevisiae S288C
Subsystem of lgmodiMM904_NADcorrected_1127_MTHFDi (tlawrence3/Tasmanian-Devil), a genome-scale metabolic model of Saccharomyces cerevisiae S288C. It holds 5 reactions and 5 genes.
The model file names no subsystems; reactions are grouped by the subsystem or pathway that their identifiers have in BiGG, VMH, KEGG or MetaCyc, so a group may be only a fragment of its pathway.

reaction | equation | compartment | EC | gene rule | PMID
FRTT: Farnesyltranstransferase | Farnesyl_diphosphate + Isopentenyl_diphosphate -> Geranylgeranyl_diphosphate + Diphosphate | cytosol | 2.5.1.29 | BTS1 | -
HMGCOAS: Hydroxymethylglutaryl CoA synthase | Coenzyme_A + H + Hydroxymethylglutaryl_CoA <-> Acetoacetyl_CoA + Acetyl_CoA + H2O | cytosol | 2.3.3.10 | ERG13 | -
HMGCOASm: Hydroxymethylglutaryl CoA synthase  mitochondrial | Coenzyme_A + H + Hydroxymethylglutaryl_CoA <-> Acetoacetyl_CoA + Acetyl_CoA + H2O | mitochondrion | 2.3.3.10 | ERG13 | -
LNS14DM: Cytochrome P450 lanosterol 14 alpha demethylase  NADP | 2 H + Lanosterol + 3 Nicotinamide adenine dinucleotide phosphate reduced + 3 O2 -> 4 4 dimethylcholesta 8 14 24 trienol + Formate + 4 H2O + 3 NADP+ | cytosol | - | ERG11 and NCP1 | -
SQLEr: Squalene epoxidase  endoplasmic reticular  NADP | H + Nicotinamide adenine dinucleotide phosphate reduced + O2 + Squalene -> S Squalene 2 3 epoxide + H2O + NADP+ | endoplasmic reticulum | 1.14.13.132, 1.14.14.17, 1.14.99.7 | ERG1 and NCP1 | -